One subsystem of Paracoccus_MinimalMedia_sMMO (Riemer1818/cattlelyst_models_2021), a genome-scale metabolic model of Paracoccus denitrificans: 9 reactions and 16 genes.
The model file names no subsystems; reactions are grouped by the subsystem or pathway that their identifiers have in BiGG, VMH, KEGG or MetaCyc, so a group may be only a fragment of its pathway.

reaction | equation | compartment | EC | gene rule | PMID
2S 3R 3 hydroxybutane 1 2 3 tricarboxylate pyruvate lyase succinate forming | Methylisocitrate <-> Pyruvate + Succinate | cytosol_0 | 4.1.3.30 | fig|266.10.peg.1895 or fig|266.10.peg.5172 | -
Malonyl CoA pyruvate carboxytransferase | Pyruvate + Malonyl-CoA <-> Acetyl-CoA + Oxaloacetate | cytosol_0 | 2.1.3.1 | fig|266.10.peg.2326 | -
(S)-2-Methyl-3-oxopropanoyl-CoA:pyruvate carboxyltransferase | Pyruvate + D-methylmalonyl-CoA <-> Oxaloacetate + Propionyl-CoA | cytosol_0 | 2.1.3.1 | fig|266.10.peg.2326 | -
propanoyl CoA oxaloacetate C propanoyltransferase thioester hydrolysing 1 carboxyethyl forming | H2O + Oxaloacetate + Propionyl-CoA -> CoA + H+ + 2-Methylcitrate | cytosol_0 | 2.3.3.5, 4.1.3.31 | fig|266.10.peg.1894 or fig|266.10.peg.1876 | -
2-Hydroxybutane-1,2,3-tricarboxylate hydro-lyase | 2-Methylcitrate <-> H2O + cis-2-Methylaconitate | cytosol_0 | 4.2.1.79 | fig|266.10.peg.1893 | -
propanoyl CoA phosphate propanoyltransferase | Phosphate + Propionyl-CoA <-> CoA + Propionyl phosphate | cytosol_0 | 2.3.1.-, 2.3.1.222, 2.3.1.8 | fig|266.10.peg.1156 or fig|266.10.peg.901 or fig|266.10.peg.189 or fig|266.10.peg.3408 | -
ATP propanoate phosphotransferase | ATP + Propionate <-> ADP + Propionyl phosphate | cytosol_0 | 2.7.2.1, 2.7.2.15 | fig|266.10.peg.902 | -
3 oxopropanoate NADP plus oxidoreductase CoA malonylating | NADP + CoA + 3-Oxopropanoate <-> NADPH + H+ + Malonyl-CoA | cytosol_0 | 1.2.1.-, 1.2.1.18, 1.2.1.75 | fig|266.10.peg.2539 | -
2-Hydroxybutyrate:NAD+ oxidoreductase | NAD + 2-Hydroxybutyrate <-> NADH + H+ + 2-Oxobutyrate | cytosol_0 | 1.1.1.27 | fig|266.10.peg.4847 or fig|266.10.peg.1044 or fig|266.10.peg.702 or fig|266.10.peg.685 | -

Genes: fig|266.10.peg.2326, fig|266.10.peg.1894, fig|266.10.peg.1876, fig|266.10.peg.1895, fig|266.10.peg.5172, fig|266.10.peg.2539, fig|266.10.peg.1156, fig|266.10.peg.901, fig|266.10.peg.189, fig|266.10.peg.3408, fig|266.10.peg.1893, fig|266.10.peg.902, fig|266.10.peg.4847, fig|266.10.peg.1044, fig|266.10.peg.702, fig|266.10.peg.685

Subsystem: Propanoate metabolism